One subsystem of Path2Models BMID000000142568, a genome-scale metabolic model of Bacillus sp. JS: 3 reactions and 4 genes.
The model assigns no subsystems; reactions are grouped by the KEGG pathway of their KEGG reaction, so a group may be only a fragment of its pathway. Arrows are two-way because the pipeline did not curate directions.

1. 4-(2-Aminoethyl)-1,2-benzenediol:oxygen oxidoreductase(deaminating)(flavin-containing), EC 1.4.3.21, 1.4.3.4, 1.4.3.6, 1.4.9.2
   H2O + dopamine + dioxygen <=> 3,4-dihydroxyphenylacetaldehyde + NH4(+) + hydrogen peroxide  (intracellular)
   Genes: MY9_2059

2. L-Tyrosine:oxygen oxidoreductase (deaminating), EC 1.4.3.2
   H(+) + H2O + dioxygen + L-tyrosine zwitterion <=> H(+) + NH4(+) + 3-(4-hydroxyphenyl)pyruvate + hydrogen peroxide  (intracellular)
   Genes: MY9_1053 or MY9_2242 or MY9_2268

3. L-tyrosine:2-oxoglutarate aminotransferase, EC 2.6.1.1, 2.6.1.5, 2.6.1.57, 2.6.1.9
   2-oxoglutarate + L-tyrosine zwitterion <=> 3-(4-hydroxyphenyl)pyruvate + L-glutamate  (intracellular)
   Genes: MY9_1053 or MY9_2242 or MY9_2268

Subsystem: Isoquinoline alkaloid biosynthesis